Cecum.out.p_ctg.gfa.seq.fa.len.circular.fa.045 (ParkinsonLab/ChickenGIT_modeling): streptomycin biosynthesis
Organism: an organism or community that the file does not name
5 reactions and 2 genes.

- Glucose-1-phosphate ⇌ D-glucose-6-phosphate in the cytosol. alpha-D-Glucose 1-phosphate 1,6-phosphomutase (EC 5.4.2.2, 2.7.5.1), encoded by Cecum_out_p_ctg_gfa_seq_fa_len_circular__737521_736160. KEGG R08639; MetaNetX MNXR102548.
- Ribose 1-phosphate ⇌ ribose-5-phosphate in the cytosol. D-Ribose 1,5-phosphomutase (EC 5.4.2.7, 2.7.5.6), encoded by Cecum_out_p_ctg_gfa_seq_fa_len_circular__516925_518085 or Cecum_out_p_ctg_gfa_seq_fa_len_circular__737521_736160. MetaNetX MNXR106810.
- alpha-D-Hexose 1-phosphate ⇌ alpha-D-Hexose 6-phosphate in the cytosol. alpha-D-Hexose 1-phosphate 1,6-phosphomutase (EC 5.4.2.2, 2.7.5.1), encoded by Cecum_out_p_ctg_gfa_seq_fa_len_circular__737521_736160. KEGG R03319; MetaNetX MNXR108091.
- Glucose-1-phosphate ⇌ beta-D-Glucose 6-phosphate in the cytosol. alpha-D-glucose 1,6-phosphomutase (EC 5.4.2.2, 2.7.5.1), encoded by Cecum_out_p_ctg_gfa_seq_fa_len_circular__737521_736160.
- Ribose 1-phosphate ⇌ alpha-D-Ribose 5-phosphate in the cytosol. D-Ribose 1,5-phosphomutase (EC 5.4.2.7, 2.7.5.6), encoded by Cecum_out_p_ctg_gfa_seq_fa_len_circular__516925_518085 or Cecum_out_p_ctg_gfa_seq_fa_len_circular__737521_736160.

Genes: Cecum_out_p_ctg_gfa_seq_fa_len_circular__737521_736160, Cecum_out_p_ctg_gfa_seq_fa_len_circular__516925_518085